Organism: Escherichia coli IAI1
Category: Metabolite Pathway / Metabolic
Propagated by homology from SMP0000975

Summary
The biosynthesis of a enterobacterial common antigen can begin with a di-trans,octa-cis-undecaprenyl phosphate interacts with a Uridine diphosphate-N-acetylglucosamine through undecaprenyl-phosphate α-N-acetylglucosaminyl transferase resulting in a N-acetyl-α-D-glucosaminyl-diphospho-ditrans,octacis-undecaprenol and a Uridine 5'-monophosphate. The N-acetyl-α-D-glucosaminyl-diphospho-ditrans,octacis-undecaprenol then reacts with an UDP-ManNAcA from the Amino sugar and nucleotide sugar metabolism pathway. This reaction is metabolized by a UDP-N-acetyl-D-mannosaminuronic acid transferase resulting in a uridine 5' diphosphate, a hydrogen ion and a Undecaprenyl N-acetyl-glucosaminyl-N-acetyl-mannosaminuronate-4-acetamido-4,6-dideoxy-D-galactose pyrophosphate. Glucose 1 phosphate can be metabolize by interacting with a hydrogen ion and a thymidine 5-triphosphate by either reacting with a dTDP-glucose pyrophosphorylase or a dTDP-glucose pyrophosphorylase 2 resulting in the release of a pyrophosphate and a dTDP-D-glucose. The latter compound is then dehydrated through an dTDP-glucose 4,6-dehydratase 2 resulting in water and dTDP-4-dehydro-6-deoxy-D-glucose. The latter compound interacts with L-glutamic acid through a dTDP-4-dehydro-6-deoxy-D-glucose transaminase resulting in the release of oxoglutaric acid and dTDP-thomosamine. The latter compound interacts with acetyl-coa through a dTDP-fucosamine acetyltransferase resulting in a Coenzyme A, a hydrogen Ion and a TDP-Fuc4NAc. Undecaprenyl N-acetyl-glucosaminyl-N-acetyl-mannosaminuronate-4-acetamido-4,6-dideoxy-D-galactose pyrophosphate then interacts with a TDP--Fuc4NAc through a 4-acetamido-4,6-dideoxy-D-galactose transferase resulting in a hydrogen ion, a dTDP and a Undecaprenyl N-acetyl-glucosaminyl-N-acetyl-mannosaminuronate-4-acetamido-4,6-dideoxy-D-galactose pyrophosphate. This compound is then transported through a protein wzxE into the periplasmic space so that it can be incorporated into the outer membrane.

References
PMID 1722555, PMID 1730666, PMID 11024259, PMID 1379743, PMID 9278503, PMID 16738553, PMID 11673418, PMID 8366065, PMID 16397293, PMID 7517391, PMID 9097040, PMID 12621029

Pathway: Secondary Metabolites: Enterobacterial Common Antigen Biosynthesis (SMP0457352)